Other Amino Acid Metabolism in an organism or community that the file does not name
Subsystem of GCF_016458805.1 (allons42/eBiota), a genome-scale metabolic model of an organism or community that the file does not name. It holds 4 reactions and 8 genes.
The model file names no subsystems; reactions are grouped by the subsystem or pathway that their identifiers have in BiGG, VMH, KEGG or MetaCyc, so a group may be only a fragment of its pathway.

1. Amidase (AMID4), EC 3.5.1.4
   H2O + Acetamide -> Acetate + Ammonium  (cytosol)
   Genes: WP_124826161.1

2. Choline dehydrogenase (CHOLD), EC 1.1.1.1
   Choline + NAD+ -> Betaine aldehyde + H+ + NADH  (cytosol)
   Genes: WP_124826892.1 or WP_175796129.1 or WP_175796612.1

3. D amino acid oxidase (DALAOX), EC 1.4.3.3
   D-Alanine + H2O + O2 -> Hydrogen peroxide + Ammonium + Pyruvate  (cytosol)
   Genes: WP_124829904.1

4. G glutamyltransferase (GTMLT), EC 2.3.2.2
   L-Alanine + Reduced glutathione -> Cys-Gly + 5 L Glutamyl L alanine  (cytosol)
   Genes: WP_199568863.1 or (WP_124828919.1 and WP_175796165.1)

Genes: WP_124826161.1, WP_124826892.1, WP_175796129.1, WP_175796612.1, WP_124829904.1, WP_199568863.1, WP_124828919.1, WP_175796165.1